A KEGG organism pathway
Organism: Deefgea tanakiae (Prokaryotes > Bacteria > Betaproteobacteria > Deefgea)
Derived from the reference map by orthology, which does not show that the pathway is active here.

Reaction sequence 1:
(1) beta-D-Glucose 6-phosphate <=> D-Glucono-1,5-lactone 6-phosphate. beta-D-Glucose 6-phosphate + NADP+ <=> D-Glucono-1,5-lactone 6-phosphate + NADPH + H+ (R02736, EC 1.1.1.363, 1.1.1.49). Catalysed by glucose-6-phosphate 1-dehydrogenase: zwf (K4H28_11170). Alternatively: beta-D-Glucose 6-phosphate + NAD+ <=> D-Glucono-1,5-lactone 6-phosphate + NADH + H+ (R10907, EC 1.1.1.363). Catalysed by glucose-6-phosphate 1-dehydrogenase: zwf.
(2) D-Glucono-1,5-lactone 6-phosphate <=> 6-Phospho-D-gluconate. D-Glucono-1,5-lactone 6-phosphate + H2O <=> 6-Phospho-D-gluconate (R02035, EC 3.1.1.31). Catalysed by 6-phosphogluconolactonase: pgl (K4H28_11175).
(3) 6-Phospho-D-gluconate <=> D-Ribulose 5-phosphate. 6-Phospho-D-gluconate + NADP+ <=> D-Ribulose 5-phosphate + CO2 + NADPH + H+ (R01528, EC 1.1.1.44). Catalysed by 6-phosphogluconate dehydrogenase: gnd (K4H28_13640). Alternatively: 6-Phospho-D-gluconate + NAD+ <=> D-Ribulose 5-phosphate + CO2 + NADH + H+ (R10221, EC 1.1.1.343). Catalysed by 6-phosphogluconate dehydrogenase: gnd.
(4) D-Ribulose 5-phosphate <=> D-Xylulose 5-phosphate (R01529, EC 5.1.3.1). Catalysed by ribulose-phosphate 3-epimerase: rpe (K4H28_06785).
(5) From the product of step 3: D-Ribulose 5-phosphate <=> D-Ribose 5-phosphate. D-Ribose 5-phosphate <=> D-Ribulose 5-phosphate (R01056, EC 5.3.1.6). Catalysed by ribose 5-phosphate isomerase A: rpiA (K4H28_12560).
(6) D-Ribose 5-phosphate + D-Xylulose 5-phosphate <=> Sedoheptulose 7-phosphate + D-Glyceraldehyde 3-phosphate. Sedoheptulose 7-phosphate + D-Glyceraldehyde 3-phosphate <=> D-Ribose 5-phosphate + D-Xylulose 5-phosphate (R01641, EC 2.2.1.1). Catalysed by transketolase: tkt (K4H28_09610).
(7) Sedoheptulose 7-phosphate + D-Glyceraldehyde 3-phosphate <=> D-Erythrose 4-phosphate + D-Fructose 6-phosphate (R08575, EC 2.2.1.2). Catalysed by transaldolase: tal (K4H28_11790).
(8) D-Erythrose 4-phosphate + D-Xylulose 5-phosphate <=> D-Fructose 6-phosphate + D-Glyceraldehyde 3-phosphate. D-Fructose 6-phosphate + D-Glyceraldehyde 3-phosphate <=> D-Erythrose 4-phosphate + D-Xylulose 5-phosphate (R01067, EC 2.2.1.1). Catalysed by transketolase: tkt.
(9) D-Fructose 6-phosphate <=> alpha-D-Glucose 6-phosphate. alpha-D-Glucose 6-phosphate <=> D-Fructose 6-phosphate (R13199, EC 5.3.1.9). Catalysed by glucose-6-phosphate isomerase: pgi (K4H28_11185).
(10) alpha-D-Glucose 6-phosphate <=> beta-D-Glucose 6-phosphate (R02739, EC 5.3.1.9). Catalysed by glucose-6-phosphate isomerase: pgi.

Reaction sequence 2:
(1) beta-D-Glucose 6-phosphate <=> D-Glucono-1,5-lactone 6-phosphate. Reaction R02736 (zwf), as in step 1 of reaction sequence 1.
(2) D-Glucono-1,5-lactone 6-phosphate <=> 6-Phospho-D-gluconate. Reaction R02035 (pgl), as in step 2 of reaction sequence 1.
(3) 6-Phospho-D-gluconate <=> 2-Dehydro-3-deoxy-6-phospho-D-gluconate. 6-Phospho-D-gluconate <=> 2-Dehydro-3-deoxy-6-phospho-D-gluconate + H2O (R02036, EC 4.2.1.12). Catalysed by phosphogluconate dehydratase: edd (K4H28_11165).
(4) 2-Dehydro-3-deoxy-6-phospho-D-gluconate <=> D-Glyceraldehyde 3-phosphate + Pyruvate (R05605, EC 4.1.2.14). Catalysed by 2-dehydro-3-deoxyphosphogluconate aldolase / (4S)-4-hydroxy-2-oxoglutarate aldolase: eda (K4H28_11160).

Reaction sequence 3:
(1) Acetyl-CoA <=> Acetyl phosphate. Acetyl-CoA + Orthophosphate <=> CoA + Acetyl phosphate (R00230, EC 2.3.1.8). Catalysed by phosphate acetyltransferase: K4H28_14365; phosphate acetyltransferase: pta (K4H28_15310).
(2) Acetyl phosphate <=> Acetate. ATP + Acetate <=> ADP + Acetyl phosphate (R00315, EC 2.7.2.1). Catalysed by acetate kinase: K4H28_14370.

Reaction sequence 4:
(1) Phosphoenolpyruvate + CO2 <=> Oxaloacetate. Orthophosphate + Oxaloacetate <=> H2O + Phosphoenolpyruvate + CO2 (R00345, EC 4.1.1.31). Catalysed by phosphoenolpyruvate carboxylase: ppc (K4H28_09750).
(2) Oxaloacetate <=> (S)-Malate. (S)-Malate + NAD+ <=> Oxaloacetate + NADH + H+ (R00342, EC 1.1.1.37). Catalysed by malate dehydrogenase: K4H28_05620.

Reaction sequence 5 (genes listed for only part of it):
(1) Acetyl-CoA <=> Pyruvate. Reaction R01196 or R10866. No gene is listed for this step.
(2) Pyruvate <=> Phosphoenolpyruvate. ATP + Pyruvate + H2O <=> AMP + Phosphoenolpyruvate + Orthophosphate (R00199, EC 2.7.9.2). Catalysed by pyruvate, water dikinase: ppsA (K4H28_08030).
(3) Phosphoenolpyruvate <=> Oxaloacetate. Reaction R00345 (ppc), as in step 1 of reaction sequence 4.
Alternative to steps 2-3: Pyruvate <=> Oxaloacetate. ATP + Pyruvate + HCO3- <=> ADP + Orthophosphate + Oxaloacetate (R00344, EC 6.4.1.1). Catalysed by pyruvate carboxylase: K4H28_01840.
(4) Oxaloacetate <=> (S)-Malate. Reaction R00342 (K4H28_05620), as in step 2 of reaction sequence 4.
(5) (S)-Malate <=> Fumarate. (S)-Malate <=> Fumarate + H2O (R01082, EC 4.2.1.2). Catalysed by fumarate hydratase, class I: K4H28_06225.
(6) Fumarate <=> Succinate. Quinone + Succinate <=> Hydroquinone + Fumarate (R02164, EC 1.3.5.1). Catalysed by succinate dehydrogenase flavoprotein subunit: sdhA (K4H28_05640); succinate dehydrogenase iron-sulfur subunit: K4H28_05645; succinate dehydrogenase cytochrome b subunit: sdhC (K4H28_05630); succinate dehydrogenase membrane anchor subunit: sdhD (K4H28_05635).
(7) Succinate <=> Succinyl-CoA. ATP + Succinate + CoA <=> ADP + Orthophosphate + Succinyl-CoA (R00405, EC 6.2.1.5). Catalysed by succinyl-CoA synthetase alpha subunit: sucD (K4H28_05680); succinyl-CoA synthetase beta subunit: sucC (K4H28_05675).
(8) Succinyl-CoA <=> 2-Oxoglutarate. Reaction R01197. No gene is listed for this step.
(9) 2-Oxoglutarate <=> Isocitrate. Isocitrate + NADP+ <=> 2-Oxoglutarate + CO2 + NADPH + H+ (R00267, EC 1.1.1.42). Catalysed by isocitrate dehydrogenase: icd (K4H28_11485).
(10) Isocitrate <=> cis-Aconitate. Isocitrate <=> cis-Aconitate + H2O (R01900, EC 4.2.1.3). Catalysed by aconitate hydratase 2 / 2-methylisocitrate dehydratase: acnB (K4H28_06580).
(11) cis-Aconitate <=> Citrate. Citrate <=> cis-Aconitate + H2O (R01325, EC 4.2.1.3). Catalysed by aconitate hydratase 2 / 2-methylisocitrate dehydratase: acnB.
(12) Citrate <=> (3S)-Citryl-CoA. Reaction R01322. No gene is listed for this step.
(13) (3S)-Citryl-CoA <=> Oxaloacetate + Acetyl-CoA. Reaction R00354. No gene is listed for this step.

Reaction sequence 6 (genes listed for only part of it):
(1) CO2 + D-Ribulose 1,5-bisphosphate <=> 3-Phospho-D-glycerate. Reaction R00024. No gene is listed for this step.
(2) 3-Phospho-D-glycerate <=> 3-Phospho-D-glyceroyl phosphate. ATP + 3-Phospho-D-glycerate <=> ADP + 3-Phospho-D-glyceroyl phosphate (R01512, EC 2.7.2.3). Catalysed by phosphoglycerate kinase: K4H28_03880.
(3) 3-Phospho-D-glyceroyl phosphate <=> D-Glyceraldehyde 3-phosphate. D-Glyceraldehyde 3-phosphate + Orthophosphate + NAD+ <=> 3-Phospho-D-glyceroyl phosphate + NADH + H+ (R01061, EC 1.2.1.12). Catalysed by glyceraldehyde 3-phosphate dehydrogenase (phosphorylating): gap (K4H28_11155).
(4) D-Glyceraldehyde 3-phosphate <=> Glycerone phosphate (R01015, EC 5.3.1.1). Catalysed by triosephosphate isomerase (TIM): tpiA (K4H28_04225).
(5) D-Glyceraldehyde 3-phosphate + Glycerone phosphate <=> D-Fructose 1,6-bisphosphate. D-Fructose 1,6-bisphosphate <=> Glycerone phosphate + D-Glyceraldehyde 3-phosphate (R01068, EC 4.1.2.13). Catalysed by fructose-bisphosphate aldolase, class II: fba (K4H28_03705).
(6) D-Fructose 1,6-bisphosphate <=> D-Fructose 6-phosphate. Reaction R00762. No gene is listed for this step.
(7) D-Fructose 6-phosphate + D-Glyceraldehyde 3-phosphate <=> D-Erythrose 4-phosphate + D-Xylulose 5-phosphate. Reaction R01067 (tkt), as in step 8 of reaction sequence 1.
(8) D-Erythrose 4-phosphate + Glycerone phosphate <=> Sedoheptulose 1,7-bisphosphate. Sedoheptulose 1,7-bisphosphate <=> Glycerone phosphate + D-Erythrose 4-phosphate (R01829, EC 4.1.2.13). Catalysed by fructose-bisphosphate aldolase, class II: fba.
(9) From the product of step 7: D-Erythrose 4-phosphate + D-Fructose 6-phosphate <=> Sedoheptulose 7-phosphate + D-Glyceraldehyde 3-phosphate. Reaction R08575 (tal), as in step 7 of reaction sequence 1.
(10) From the product of step 8: Sedoheptulose 1,7-bisphosphate <=> Sedoheptulose 7-phosphate. Reaction R01845. No gene is listed for this step.
(11) Sedoheptulose 7-phosphate + D-Glyceraldehyde 3-phosphate <=> D-Ribose 5-phosphate + D-Xylulose 5-phosphate. Reaction R01641 (tkt), as in step 6 of reaction sequence 1.
(12) D-Ribose 5-phosphate <=> D-Ribulose 5-phosphate. Reaction R01056 (rpiA), as in step 5 of reaction sequence 1.
(13) From the product of step 11: D-Xylulose 5-phosphate <=> D-Ribulose 5-phosphate. Reaction R01529 (rpe), as in step 4 of reaction sequence 1.
(14) D-Ribulose 5-phosphate <=> D-Ribulose 1,5-bisphosphate. Reaction R01523. No gene is listed for this step.

Reaction sequence 7 (genes listed for only part of it):
(1) Glycine <=> L-Serine. 5,10-Methylenetetrahydrofolate + Glycine + H2O <=> Tetrahydrofolate + L-Serine (R00945, EC 2.1.2.1). Catalysed by glycine hydroxymethyltransferase: K4H28_06730.
(2) L-Serine <=> Hydroxypyruvate. L-Serine + Glyoxylate <=> Hydroxypyruvate + Glycine (R00588, EC 2.6.1.45). Catalysed by alanine-glyoxylate transaminase / serine-glyoxylate transaminase / serine-pyruvate transaminase: K4H28_15075.
(3) Hydroxypyruvate <=> D-Glycerate. D-Glycerate + NAD+ <=> Hydroxypyruvate + NADH + H+ (R01388, EC 1.1.1.29). Catalysed by glycerate dehydrogenase: K4H28_08745.
(4) D-Glycerate <=> 2-Phospho-D-glycerate. Reaction R08572. No gene is listed for this step.
(5) 2-Phospho-D-glycerate <=> Phosphoenolpyruvate. 2-Phospho-D-glycerate <=> Phosphoenolpyruvate + H2O (R00658, EC 4.2.1.11). Catalysed by enolase 1/2/3: eno (K4H28_06270).
(6) Phosphoenolpyruvate <=> Oxaloacetate. Reaction R00345 (ppc), as in step 1 of reaction sequence 4.
(7) Oxaloacetate <=> (S)-Malate. Reaction R00342 (K4H28_05620), as in step 2 of reaction sequence 4.
(8) (S)-Malate <=> L-Malyl-CoA. Reaction R01256. No gene is listed for this step.
(9) L-Malyl-CoA <=> Glyoxylate. Reaction R00473. No gene is listed for this step.
(10) Glyoxylate <=> Glycine. Reaction R00588 (K4H28_15075), as in step 2 of reaction sequence 7.

Reaction sequence 8 (genes listed for only part of it):
(1) Nitrate <=> Nitrite. Nitrite + Acceptor + H2O <=> Nitrate + Reduced acceptor (R00798, EC 1.7.99.-). Catalysed by nitrate reductase (cytochrome): napA (K4H28_13335); nitrate reductase (cytochrome), electron transfer subunit: K4H28_13340.
Alternative to step 1: Nitrate => Nitrite. 2 Ferrocytochrome + Nitrate <=> 2 Ferricytochrome + Nitrite + H2O (R03071, EC 1.9.6.1). Catalysed by nitrate reductase (cytochrome): napA.
(2) Nitrite <=> Nitric oxide. Nitric oxide + H2O + Ferricytochrome c <=> Nitrite + Ferrocytochrome c + H+ (R00783, EC 1.7.2.1). Catalysed by nitrite reductase (NO-forming): nirK (K4H28_04480). Alternatively: Nitric oxide + H2O + Oxidized azurin <=> Nitrite + Reduced azurin + H+ (R00785, EC 1.7.2.1). Catalysed by nitrite reductase (NO-forming): nirK.
(3) Nitric oxide <=> Nitrous oxide. 2 Nitric oxide + 2 Ferrocytochrome c + 2 H+ <=> Nitrous oxide + 2 Ferricytochrome c + H2O (R00294, EC 1.7.2.5). Catalysed by nitric oxide reductase subunit B: K4H28_04470.
(4) Nitrous oxide <=> Nitrogen. Reaction R02804. No gene is listed for this step.

Further reactions:
Acetyl-CoA <=> Malonyl-CoA. ATP + Acetyl-CoA + HCO3- <=> ADP + Orthophosphate + Malonyl-CoA (R00742, EC 6.4.1.2). Catalysed by acetyl-CoA carboxylase, biotin carboxylase subunit: accC (K4H28_10075); acetyl-CoA carboxylase carboxyl transferase subunit alpha: K4H28_07790; acetyl-CoA carboxylase biotin carboxyl carrier protein: accB (K4H28_10070).
(S)-3-Hydroxybutanoyl-CoA <=> Acetoacetyl-CoA. (S)-3-Hydroxybutanoyl-CoA + NAD+ <=> Acetoacetyl-CoA + NADH + H+ (R01975, EC 1.1.1.35). Catalysed by 3-hydroxyacyl-CoA dehydrogenase: K4H28_05485.
Acetoacetyl-CoA <=> Acetyl-CoA. 2 Acetyl-CoA <=> CoA + Acetoacetyl-CoA (R00238, EC 2.3.1.16, 2.3.1.9). Catalysed by acetyl-CoA C-acetyltransferase: K4H28_07465; acetyl-CoA acyltransferase: K4H28_05490.
2-Hydroxymuconate <=> gamma-Oxalocrotonate (R03966, EC 5.3.2.6). Catalysed by 4-oxalocrotonate tautomerase: K4H28_08720.
Acetaldehyde <=> Acetyl-CoA. Acetaldehyde + CoA + NAD+ <=> Acetyl-CoA + NADH + H+ (R00228, EC 1.2.1.10). Catalysed by acetaldehyde dehydrogenase / alcohol dehydrogenase: adhE (K4H28_06510).
2-Hydroxy-5-methyl-cis,cis-muconate <=> 2-Oxo-5-methyl-cis-muconate (R05389, EC 5.3.2.6). Catalysed by 4-oxalocrotonate tautomerase: K4H28_08720.
Acetoacetyl-CoA <=> (R)-3-Hydroxybutanoyl-CoA. (R)-3-Hydroxybutanoyl-CoA + NADP+ <=> Acetoacetyl-CoA + NADPH + H+ (R01977, EC 1.1.1.36). Catalysed by acetoacetyl-CoA reductase: K4H28_06250.
(R)-3-Hydroxybutanoyl-CoA <=> Crotonoyl-CoA. (R)-3-Hydroxybutanoyl-CoA <=> Crotonoyl-CoA + H2O (R03027, EC 4.2.1.55). Catalysed by 3-hydroxybutyryl-CoA dehydratase: K4H28_09330.
Oxaloacetate + Acetyl-CoA <=> Citrate. Citrate + CoA <=> Acetyl-CoA + H2O + Oxaloacetate (R00351, EC 2.3.3.1). Catalysed by citrate synthase: gltA (K4H28_05655).
Isocitrate <=> Oxalosuccinate. Isocitrate + NADP+ <=> Oxalosuccinate + NADPH + H+ (R01899, EC 1.1.1.42). Catalysed by isocitrate dehydrogenase: icd.
Oxalosuccinate <=> 2-Oxoglutarate. Oxalosuccinate <=> 2-Oxoglutarate + CO2 (R00268, EC 1.1.1.42). Catalysed by isocitrate dehydrogenase: icd.
2-Oxoglutarate <=> L-Glutamate. L-Glutamate + NADP+ + H2O <=> 2-Oxoglutarate + Ammonia + NADPH + H+ (R00248, EC 1.4.1.13). Catalysed by glutamate synthase (NADPH) large chain: gltB (K4H28_12585), gltB (K4H28_12600); glutamate synthase (NADPH) small chain: K4H28_12580, K4H28_12595.
5-Aminopentanoate <=> 5-Oxopentanoate. 5-Aminopentanoate + 2-Oxoglutarate <=> 5-Oxopentanoate + L-Glutamate (R02274, EC 2.6.1.48). Catalysed by 4-aminobutyrate aminotransferase / (S)-3-amino-2-methylpropionate transaminase / 5-aminovalerate transaminase: gabT (K4H28_03715).
5-Oxopentanoate <=> Glutarate. 5-Oxopentanoate + NAD+ + H2O <=> Glutarate + NADH + H+ (R02401, EC 1.2.1.20). Catalysed by succinate-semialdehyde dehydrogenase / glutarate-semialdehyde dehydrogenase: K4H28_03710.
L-Lysine <=> D-Lysine (R00460, EC 5.1.1.10). Catalysed by amino-acid racemase: K4H28_09830.
3-Oxoadipyl-CoA <=> Succinyl-CoA. Succinyl-CoA + Acetyl-CoA <=> CoA + 3-Oxoadipyl-CoA (R00829, EC 2.3.1.16). Catalysed by acetyl-CoA acyltransferase: K4H28_05490.
Acetate <=> Acetyl-CoA. ATP + Acetate + CoA <=> AMP + Diphosphate + Acetyl-CoA (R00235, EC 6.2.1.1). Catalysed by acetyl-CoA synthetase: acs (K4H28_11390).
10-Formyltetrahydrofolate <=> 5,10-Methenyltetrahydrofolate. 5,10-Methenyltetrahydrofolate + H2O <=> 10-Formyltetrahydrofolate + H+ (R01655, EC 3.5.4.9). Catalysed by methylenetetrahydrofolate dehydrogenase (NADP+) / methenyltetrahydrofolate cyclohydrolase: folD (K4H28_12115).
5,10-Methenyltetrahydrofolate <=> 5,10-Methylenetetrahydrofolate. 5,10-Methylenetetrahydrofolate + NADP+ <=> 5,10-Methenyltetrahydrofolate + NADPH (R01220, EC 1.5.1.5). Catalysed by methylenetetrahydrofolate dehydrogenase (NADP+) / methenyltetrahydrofolate cyclohydrolase: folD.
5,10-Methylenetetrahydrofolate <=> 5-Methyltetrahydrofolate. 5-Methyltetrahydrofolate + NAD+ <=> 5,10-Methylenetetrahydrofolate + NADH + H+ (R07168, EC 1.5.1.54). Catalysed by methylenetetrahydrofolate reductase (NADH): metF (K4H28_10880).
(2R)-3-Sulfolactate <=> 3-Sulfopyruvate. (2R)-3-Sulfolactate + NAD+ <=> 3-Sulfopyruvate + NADH + H+ (R07136, EC 1.1.1.37). Catalysed by malate dehydrogenase: K4H28_05620.
L-Aspartate <=> 4-Phospho-L-aspartate. ATP + L-Aspartate <=> ADP + 4-Phospho-L-aspartate (R00480, EC 2.7.2.4). Catalysed by aspartate kinase: K4H28_02285.
4-Phospho-L-aspartate <=> L-Aspartate 4-semialdehyde. L-Aspartate 4-semialdehyde + Orthophosphate + NADP+ <=> 4-Phospho-L-aspartate + NADPH + H+ (R02291, EC 1.2.1.11). Catalysed by aspartate-semialdehyde dehydrogenase: asd (K4H28_02750).
D-Fructose 6-phosphate <=> D-Fructose 1,6-bisphosphate. ATP + D-Fructose 6-phosphate <=> ADP + D-Fructose 1,6-bisphosphate (R00756, EC 2.7.1.11). Catalysed by ATP-dependent phosphofructokinase / diphosphate-dependent phosphofructokinase: K4H28_07655.
(S)-Malate <=> Pyruvate + CO2. (S)-Malate + NADP+ <=> Pyruvate + CO2 + NADPH + H+ (R00216, EC 1.1.1.40). Catalysed by malate dehydrogenase (oxaloacetate-decarboxylating)(NADP+): K4H28_03785.
Sulfate <=> Adenylyl sulfate. ATP + Sulfate <=> Diphosphate + Adenylyl sulfate (R00529, EC 2.7.7.4). Catalysed by sulfate adenylyltransferase subunit 1: cysN (K4H28_00190); sulfate adenylyltransferase subunit 2: cysD (K4H28_00180).
3'-Phosphoadenylyl sulfate <=> Sulfite. Thioredoxin + 3'-Phosphoadenylyl sulfate <=> Thioredoxin disulfide + Sulfite + Adenosine 3',5'-bisphosphate (R02021, EC 1.8.4.8). Catalysed by phosphoadenosine phosphosulfate reductase: K4H28_10160.
Sulfite <=> Hydrogen sulfide. Hydrogen sulfide + 3 NADP+ + 3 H2O <=> Sulfite + 3 NADPH + 3 H+ (R00858, EC 1.8.1.2). Catalysed by sulfite reductase (NADPH) hemoprotein beta-component: K4H28_10590.
(Z)-But-2-ene-1,2,3-tricarboxylate <=> (2S,3R)-3-Hydroxybutane-1,2,3-tricarboxylate. (2S,3R)-3-Hydroxybutane-1,2,3-tricarboxylate <=> (Z)-But-2-ene-1,2,3-tricarboxylate + H2O (R04425, EC 4.2.1.99). Catalysed by aconitate hydratase 2 / 2-methylisocitrate dehydratase: acnB.
Glycolate <=> Glyoxylate. Glycolate + NAD+ <=> Glyoxylate + NADH + H+ (R00717, EC 1.1.1.29). Catalysed by glycerate dehydrogenase: K4H28_08745.
(S)-Malate <=> Glyoxylate. (S)-Malate + CoA <=> Acetyl-CoA + H2O + Glyoxylate (R00472, EC 2.3.3.9). Catalysed by malate synthase: aceB (K4H28_11885).
Pyruvate <=> Phosphoenolpyruvate. ATP + Pyruvate <=> ADP + Phosphoenolpyruvate (R00200, EC 2.7.1.40). Catalysed by pyruvate kinase: pyk (K4H28_01320), pyk (K4H28_03835).
Pyruvate <=> Acetyl-CoA. Pyruvate + CoA + NAD+ <=> Acetyl-CoA + CO2 + NADH + H+ (R00209, EC 1.2.1.104). Catalysed by pyruvate dehydrogenase E1 component: aceE (K4H28_11190); dihydrolipoyl dehydrogenase: lpdA (K4H28_05670), lpdA (K4H28_11200); pyruvate dehydrogenase E2 component (dihydrolipoyllysine-residue acetyltransferase): aceF (K4H28_11195).
Pyruvate <=> Acetyl-CoA. Acetyl-CoA + Formate <=> CoA + Pyruvate (R00212, EC 2.3.1.54). Catalysed by formate C-acetyltransferase: pflB (K4H28_08845).
Succinate semialdehyde <=> Succinate. Succinate semialdehyde + NAD+ + H2O <=> Succinate + NADH + H+ (R00713, EC 1.2.1.16). Catalysed by succinate-semialdehyde dehydrogenase / glutarate-semialdehyde dehydrogenase: K4H28_03710.
Succinate semialdehyde <=> Succinate. Succinate semialdehyde + NADP+ + H2O <=> Succinate + NADPH + H+ (R00714, EC 1.2.1.16, 1.2.1.79). Catalysed by succinate-semialdehyde dehydrogenase / glutarate-semialdehyde dehydrogenase: K4H28_03710.
L-Glutamate <=> L-Glutamine. 2 L-Glutamate + NADP+ <=> L-Glutamine + 2-Oxoglutarate + NADPH + H+ (R00114, EC 1.4.1.13). Catalysed by glutamate synthase (NADPH) large chain: gltB; glutamate synthase (NADPH) small chain: K4H28_12580, K4H28_12595.
L-Glutamate <=> 2-Oxoglutarate. L-Glutamate + NAD+ + H2O <=> 2-Oxoglutarate + Ammonia + NADH + H+ (R00243, EC 1.4.1.2). Catalysed by glutamate dehydrogenase: K4H28_06355.
2-Oxoglutarate <=> Succinyl-CoA. 2-Oxoglutarate + CoA + NAD+ <=> Succinyl-CoA + CO2 + NADH + H+ (R08549, EC 1.2.1.105). Catalysed by 2-oxoglutarate dehydrogenase E1 component: K4H28_05660; dihydrolipoyl dehydrogenase: lpdA; 2-oxoglutarate dehydrogenase E2 component (dihydrolipoamide succinyltransferase): odhB (K4H28_05665).
4-Aminobutanoate <=> Succinate semialdehyde. 4-Aminobutanoate + 2-Oxoglutarate <=> Succinate semialdehyde + L-Glutamate (R01648, EC 2.6.1.19). Catalysed by 4-aminobutyrate aminotransferase / (S)-3-amino-2-methylpropionate transaminase / 5-aminovalerate transaminase: gabT.
L-Glutamate <=> L-Glutamyl-tRNA(Glu). tRNA(Glu) + L-Glutamate + ATP <=> L-Glutamyl-tRNA(Glu) + Diphosphate + AMP (R05578, EC 6.1.1.17). Catalysed by glutamyl-tRNA synthetase: gltX (K4H28_01040).
L-Glutamyl-tRNA(Glu) <=> (S)-4-Amino-5-oxopentanoate. L-Glutamyl-tRNA(Glu) + NADPH + H+ <=> (S)-4-Amino-5-oxopentanoate + tRNA(Glu) + NADP+ (R04109, EC 1.2.1.70). Catalysed by glutamyl-tRNA reductase: hemA (K4H28_12655).
(S)-4-Amino-5-oxopentanoate <=> 5-Aminolevulinate. 5-Aminolevulinate <=> (S)-4-Amino-5-oxopentanoate (R02272, EC 5.4.3.8). Catalysed by glutamate-1-semialdehyde 2,1-aminomutase: hemL (K4H28_14345).
5-Aminolevulinate <=> Porphobilinogen. 2 5-Aminolevulinate <=> Porphobilinogen + 2 H2O (R00036, EC 4.2.1.24). Catalysed by porphobilinogen synthase: hemB (K4H28_16025).
Porphobilinogen <=> Hydroxymethylbilane. 4 Porphobilinogen + H2O <=> Hydroxymethylbilane + 4 Ammonia (R00084, EC 2.5.1.61). Catalysed by hydroxymethylbilane synthase: hemC (K4H28_15585).
Uroporphyrinogen III <=> Precorrin 2. 2 S-Adenosyl-L-methionine + Uroporphyrinogen III <=> 2 S-Adenosyl-L-homocysteine + Precorrin 2 (R03194, EC 2.1.1.107). Catalysed by uroporphyrin-III C-methyltransferase / precorrin-2 dehydrogenase / sirohydrochlorin ferrochelatase: cysG (K4H28_06930).
Precorrin 2 <=> Sirohydrochlorin. Precorrin 2 + NAD+ <=> Sirohydrochlorin + NADH + H+ (R03947, EC 1.3.1.76). Catalysed by uroporphyrin-III C-methyltransferase / precorrin-2 dehydrogenase / sirohydrochlorin ferrochelatase: cysG.
Isocitrate <=> Glyoxylate. Isocitrate <=> Succinate + Glyoxylate (R00479, EC 4.1.3.1). Catalysed by isocitrate/methylisocitrate lyase: aceA (K4H28_11880).
D-Fructose 6-phosphate <=> D-Erythrose 4-phosphate. D-Fructose 6-phosphate + Orthophosphate <=> Acetyl phosphate + D-Erythrose 4-phosphate + H2O (R00761, EC 4.1.2.22). Catalysed by xylulose-5-phosphate/fructose-6-phosphate phosphoketolase: K4H28_15400.
D-Fructose 6-phosphate <=> D-Fructose 1,6-bisphosphate. Diphosphate + D-Fructose 6-phosphate <=> Orthophosphate + D-Fructose 1,6-bisphosphate (R00764, EC 2.7.1.90). Catalysed by ATP-dependent phosphofructokinase / diphosphate-dependent phosphofructokinase: K4H28_07655.
D-Ribose 5-phosphate <=> 5-Phospho-alpha-D-ribose 1-diphosphate. ATP + D-Ribose 5-phosphate <=> AMP + 5-Phospho-alpha-D-ribose 1-diphosphate (R01049, EC 2.7.6.1). Catalysed by ribose-phosphate pyrophosphokinase: K4H28_15870.
D-Lysine <=> 6-Amino-2-oxohexanoate. D-Lysine + 2-Oxo acid <=> 6-Amino-2-oxohexanoate + D-Amino acid (R02851, EC 2.6.1.21). Catalysed by D-alanine transaminase: K4H28_09110.
L-Serine <=> O-Acetyl-L-serine. L-Serine + Acetyl-CoA <=> O-Acetyl-L-serine + CoA (R00586, EC 2.3.1.30). Catalysed by serine O-acetyltransferase: K4H28_05920, cysE (K4H28_10220).
Hydrogen sulfide + O-Acetyl-L-serine <=> Acetate + L-Cysteine. O-Acetyl-L-serine + Hydrogen sulfide <=> L-Cysteine + Acetate (R00897, EC 2.5.1.47). Catalysed by cysteine synthase: K4H28_07720, cysK (K4H28_10905).
L-Serine <=> 5,10-Methylenetetrahydromethanopterin. L-Serine + 5,6,7,8-Tetrahydromethanopterin <=> 5,10-Methylenetetrahydromethanopterin + Glycine + H2O (R09099, EC 2.1.2.1). Catalysed by glycine hydroxymethyltransferase: K4H28_06730.
2-Phospho-D-glycerate <=> 3-Phospho-D-glycerate (R01518, EC 5.4.2.12). Catalysed by 2,3-bisphosphoglycerate-independent phosphoglycerate mutase: gpmI (K4H28_10755).
alpha-D-Glucose 6-phosphate <=> beta-D-Fructose 6-phosphate (R02740, EC 5.3.1.9). Catalysed by glucose-6-phosphate isomerase: pgi.
4-Hydroxybenzoate <=> Phenol. 4-Hydroxybenzoate <=> Phenol + CO2 (R01238, EC 4.1.1.61). Catalysed by flavin prenyltransferase: K4H28_02725.
D-Gluconic acid <=> 6-Phospho-D-gluconate. ATP + D-Gluconic acid <=> ADP + 6-Phospho-D-gluconate (R01737, EC 2.7.1.12). Catalysed by gluconokinase: gntK (K4H28_00855).
L-Aspartate 4-semialdehyde <=> (2S,4S)-4-Hydroxy-2,3,4,5-tetrahydrodipicolinate. L-Aspartate 4-semialdehyde + Pyruvate <=> (2S,4S)-4-Hydroxy-2,3,4,5-tetrahydrodipicolinate + H2O (R10147, EC 4.3.3.7). Catalysed by 4-hydroxy-tetrahydrodipicolinate synthase: dapA (K4H28_03040), dapA (K4H28_06445).
3-Hydroxypimeloyl-CoA <=> 3-Oxopimeloyl-CoA. 3-Hydroxypimeloyl-CoA + NAD+ <=> 3-Oxopimeloyl-CoA + NADH + H+ (R05305, EC 1.1.1.35). Catalysed by 3-hydroxyacyl-CoA dehydrogenase: K4H28_05485.
3-Oxopimeloyl-CoA <=> Glutaryl-CoA. 3-Oxopimeloyl-CoA + CoA <=> Glutaryl-CoA + Acetyl-CoA (R05586, EC 2.3.1.16). Catalysed by acetyl-CoA acyltransferase: K4H28_05490.
Ammonia <=> L-Glutamine. ATP + L-Glutamate + Ammonia <=> ADP + Orthophosphate + L-Glutamine (R00253, EC 6.3.1.2). Catalysed by glutamine synthetase: K4H28_00090, glnA (K4H28_02860).
O-Succinyl-L-homoserine + Hydrogen sulfide <=> L-Homocysteine + Succinate (R01288, EC 2.5.1.-). Catalysed by O-succinylhomoserine sulfhydrylase: K4H28_05130.
Thiosulfate <=> Sulfite. Thiosulfate + Cyanide ion <=> Sulfite + Thiocyanate (R01931, EC 2.8.1.1). Catalysed by thiosulfate/3-mercaptopyruvate sulfurtransferase: K4H28_00205; thiosulfate sulfurtransferase: K4H28_12620.
D-Glucose 1-phosphate <=> UDP-glucose. UTP + D-Glucose 1-phosphate <=> Diphosphate + UDP-glucose (R00289, EC 2.7.7.9). Catalysed by UTP--glucose-1-phosphate uridylyltransferase: galU (K4H28_07405).
UDP-glucose <=> UDP-glucuronate. UDP-glucose + H2O + 2 NAD+ <=> UDP-glucuronate + 2 NADH + 2 H+ (R00286, EC 1.1.1.22). Catalysed by UDPglucose 6-dehydrogenase: K4H28_02095.
O-Phospho-L-serine <=> L-Serine. O-Phospho-L-serine + H2O <=> L-Serine + Orthophosphate (R00582, EC 3.1.3.3). Catalysed by phosphoserine phosphatase: serB (K4H28_07020).
(R)-Lactate <=> Pyruvate. (R)-Lactate + NAD+ <=> Pyruvate + NADH + H+ (R00704, EC 1.1.1.28). Catalysed by D-lactate dehydrogenase: K4H28_00440.
Ethanol <=> Acetaldehyde. Ethanol + NAD+ <=> Acetaldehyde + NADH + H+ (R00754, EC 1.1.1.1). Catalysed by acetaldehyde dehydrogenase / alcohol dehydrogenase: adhE; alcohol dehydrogenase: yiaY (K4H28_03105).
D-Fructose 1-phosphate <=> Glycerone phosphate. D-Fructose 1-phosphate <=> Glycerone phosphate + D-Glyceraldehyde (R02568, EC 4.1.2.13). Catalysed by fructose-bisphosphate aldolase, class II: fba.
beta-D-Glucose <=> beta-D-Glucose 6-phosphate. Polyphosphate + beta-D-Glucose <=> Polyphosphate + beta-D-Glucose 6-phosphate (R02187, EC 2.7.1.63). Catalysed by polyphosphate glucokinase: K4H28_15465.
alpha-D-Glucose <=> alpha-D-Glucose 6-phosphate. Polyphosphate + alpha-D-Glucose <=> Polyphosphate + alpha-D-Glucose 6-phosphate (R02189, EC 2.7.1.63). Catalysed by polyphosphate glucokinase: K4H28_15465.
D-Glucose 1-phosphate <=> alpha-D-Glucose 6-phosphate (R00959, EC 5.4.2.2). Catalysed by phosphoglucomutase: K4H28_10195, K4H28_14895.
Butanal <=> Butanoyl-CoA. Butanal + CoA + NAD+ <=> Butanoyl-CoA + NADH + H+ (R01172, EC 1.2.1.10). Catalysed by acetaldehyde dehydrogenase / alcohol dehydrogenase: adhE.
Benzoyl phosphate <=> Benzoate. Benzoyl phosphate + H2O <=> Benzoate + Orthophosphate (R01421, EC 3.6.1.7). Catalysed by acylphosphatase: K4H28_07260.
L-Homoserine <=> O-Phospho-L-homoserine. ATP + L-Homoserine <=> ADP + O-Phospho-L-homoserine (R01771, EC 2.7.1.39). Catalysed by homoserine kinase type II: K4H28_16170.
O-Phospho-L-homoserine <=> L-Threonine. O-Phospho-L-homoserine + H2O <=> L-Threonine + Orthophosphate (R01466, EC 4.2.3.1). Catalysed by threonine synthase: thrC (K4H28_02165).
L-Threonine <=> Glycine. L-Threonine <=> Glycine + Acetaldehyde (R00751, EC 4.1.2.48). Catalysed by threonine aldolase: ltaE (K4H28_09055).
L-Homoserine <=> L-Aspartate 4-semialdehyde. L-Homoserine + NAD+ <=> L-Aspartate 4-semialdehyde + NADH + H+ (R01773, EC 1.1.1.3). Catalysed by homoserine dehydrogenase: K4H28_02175.
L-Homoserine <=> L-Aspartate 4-semialdehyde. L-Homoserine + NADP+ <=> L-Aspartate 4-semialdehyde + NADPH + H+ (R01775, EC 1.1.1.3). Catalysed by homoserine dehydrogenase: K4H28_02175.
L-Homoserine <=> O-Succinyl-L-homoserine. Succinyl-CoA + L-Homoserine <=> CoA + O-Succinyl-L-homoserine (R01777, EC 2.3.1.46). Catalysed by homoserine O-acetyltransferase/O-succinyltransferase: K4H28_16450.
LL-2,6-Diaminoheptanedioate <=> meso-2,6-Diaminoheptanedioate (R02735, EC 5.1.1.7). Catalysed by diaminopimelate epimerase: dapF (K4H28_09025).
meso-2,6-Diaminoheptanedioate <=> L-Lysine. meso-2,6-Diaminoheptanedioate <=> L-Lysine + CO2 (R00451, EC 4.1.1.20). Catalysed by diaminopimelate decarboxylase: lysA (K4H28_08760).
7-Methyl-3-oxo-6-octenoyl-CoA <=> 5-Methylhex-4-enoyl-CoA + Acetyl-CoA. 7-Methyl-3-oxo-6-octenoyl-CoA + CoA <=> 5-Methylhex-4-enoyl-CoA + Acetyl-CoA (R08091, EC 2.3.1.16). Catalysed by acetyl-CoA acyltransferase: K4H28_05490.
5-Methyl-3-oxo-4-hexenoyl-CoA <=> 3-Methylcrotonyl-CoA. 5-Methyl-3-oxo-4-hexenoyl-CoA + CoA <=> 3-Methylcrotonyl-CoA + Acetyl-CoA (R08095, EC 2.3.1.16). Catalysed by acetyl-CoA acyltransferase: K4H28_05490.
O-Phospho-L-serine <=> 3-Phosphonooxypyruvate. O-Phospho-L-serine + 2-Oxoglutarate <=> 3-Phosphonooxypyruvate + L-Glutamate (R04173, EC 2.6.1.52). Catalysed by phosphoserine aminotransferase: serC (K4H28_09160).
2,3,4,5-Tetrahydrodipicolinate <=> (2S,4S)-4-Hydroxy-2,3,4,5-tetrahydrodipicolinate. 2,3,4,5-Tetrahydrodipicolinate + NAD+ + H2O <=> (2S,4S)-4-Hydroxy-2,3,4,5-tetrahydrodipicolinate + NADH + H+ (R04198, EC 1.17.1.8). Catalysed by 4-hydroxy-tetrahydrodipicolinate reductase: dapB (K4H28_07895).
2,3,4,5-Tetrahydrodipicolinate <=> (2S,4S)-4-Hydroxy-2,3,4,5-tetrahydrodipicolinate. 2,3,4,5-Tetrahydrodipicolinate + NADP+ + H2O <=> (2S,4S)-4-Hydroxy-2,3,4,5-tetrahydrodipicolinate + NADPH + H+ (R04199, EC 1.17.1.8). Catalysed by 4-hydroxy-tetrahydrodipicolinate reductase: dapB.
Protoanemonin <=> cis-Acetylacrylate. Protoanemonin + H2O <=> cis-Acetylacrylate (R05510, EC 3.1.1.45). Catalysed by carboxymethylenebutenolidase: K4H28_16505.
2,3,4,5-Tetrahydrodipicolinate <=> N-Succinyl-2-L-amino-6-oxoheptanedioate. Succinyl-CoA + 2,3,4,5-Tetrahydrodipicolinate + H2O <=> CoA + N-Succinyl-2-L-amino-6-oxoheptanedioate (R04365, EC 2.3.1.117). Catalysed by 2,3,4,5-tetrahydropyridine-2,6-dicarboxylate N-succinyltransferase: dapD (K4H28_06550).
N-Succinyl-LL-2,6-diaminoheptanedioate <=> N-Succinyl-2-L-amino-6-oxoheptanedioate. N-Succinyl-LL-2,6-diaminoheptanedioate + 2-Oxoglutarate <=> N-Succinyl-2-L-amino-6-oxoheptanedioate + L-Glutamate (R04475, EC 2.6.1.17). Catalysed by N-succinyldiaminopimelate aminotransferase: dapC (K4H28_06545).
cis-4-Carboxymethylenebut-2-en-4-olide <=> 2-Maleylacetate. cis-4-Carboxymethylenebut-2-en-4-olide + H2O <=> 2-Maleylacetate (R03893, EC 3.1.1.45). Catalysed by carboxymethylenebutenolidase: K4H28_16505.
trans-3-Chloro-2-propene-1-ol <=> trans-3-Chloroallyl aldehyde. trans-3-Chloro-2-propene-1-ol + NAD+ <=> trans-3-Chloroallyl aldehyde + NADH + H+ (R05233, EC 1.1.1.1). Catalysed by acetaldehyde dehydrogenase / alcohol dehydrogenase: adhE; alcohol dehydrogenase: yiaY.
cis-3-Chloro-2-propene-1-ol <=> cis-3-Chloroallyl aldehyde. cis-3-Chloro-2-propene-1-ol + NAD+ <=> cis-3-Chloroallyl aldehyde + NADH + H+ (R05234, EC 1.1.1.1). Catalysed by acetaldehyde dehydrogenase / alcohol dehydrogenase: adhE; alcohol dehydrogenase: yiaY.
Benzoylacetyl-CoA <=> Benzoyl-CoA. Benzoylacetyl-CoA + CoA <=> Benzoyl-CoA + Acetyl-CoA (R05506, EC 2.3.1.16). Catalysed by acetyl-CoA acyltransferase: K4H28_05490.
cis-2-Chloro-4-carboxymethylenebut-2-en-1,4-olide <=> 2-Chloromaleylacetate. cis-2-Chloro-4-carboxymethylenebut-2-en-1,4-olide + H2O <=> 2-Chloromaleylacetate (R05511, EC 3.1.1.45). Catalysed by carboxymethylenebutenolidase: K4H28_16505.
trans-4-Carboxymethylenebut-2-en-4-olide <=> 2-Maleylacetate. trans-4-Carboxymethylenebut-2-en-4-olide + H2O <=> 2-Maleylacetate (R06838, EC 3.1.1.45). Catalysed by carboxymethylenebutenolidase: K4H28_16505.
2,5-Dichloro-carboxymethylenebut-2-en-4-olide <=> 2,5-Dichloro-4-oxohex-2-enedioate. 2,5-Dichloro-carboxymethylenebut-2-en-4-olide + H2O <=> 2,5-Dichloro-4-oxohex-2-enedioate (R06835, EC 3.1.1.45). Catalysed by carboxymethylenebutenolidase: K4H28_16505.
1-Hydroxymethylnaphthalene <=> 1-Naphthaldehyde. 1-Hydroxymethylnaphthalene + NAD+ <=> 1-Naphthaldehyde + NADH + H+ (R06917, EC 1.1.1.1). Catalysed by acetaldehyde dehydrogenase / alcohol dehydrogenase: adhE; alcohol dehydrogenase: yiaY.
(2-Naphthyl)methanol <=> 2-Naphthaldehyde. (2-Naphthyl)methanol + NAD+ <=> 2-Naphthaldehyde + NADH + H+ (R06927, EC 1.1.1.1). Catalysed by acetaldehyde dehydrogenase / alcohol dehydrogenase: adhE; alcohol dehydrogenase: yiaY.
Trinitrotoluene <=> 4-Hydroxylamino-2,6-dinitrotoluene. Trinitrotoluene + 2 NADPH + 2 H+ <=> 4-Hydroxylamino-2,6-dinitrotoluene + 2 NADP+ + H2O (R08014, EC 1.-.-.-). Catalysed by N-ethylmaleimide reductase: K4H28_06830, K4H28_07575.
Trinitrotoluene <=> 4-Hydroxylamino-2,6-dinitrotoluene. Trinitrotoluene + 2 NADH + 2 H+ <=> 4-Hydroxylamino-2,6-dinitrotoluene + 2 NAD+ + H2O (R08017, EC 1.-.-.-). Catalysed by N-ethylmaleimide reductase: K4H28_06830, K4H28_07575.
Trinitrotoluene <=> 2-Hydroxylamino-4,6-dinitrotoluene. Trinitrotoluene + 2 NADH + 2 H+ <=> 2-Hydroxylamino-4,6-dinitrotoluene + 2 NAD+ + H2O (R08042, EC 1.-.-.-). Catalysed by N-ethylmaleimide reductase: K4H28_06830, K4H28_07575.
5-Fluoromuconolactone <=> 2-Maleylacetate. 5-Fluoromuconolactone + H2O <=> 2-Maleylacetate + Hydrofluoric acid (R08120, EC 3.1.1.45). Catalysed by carboxymethylenebutenolidase: K4H28_16505.
4-Fluoromuconolactone <=> 2-Maleylacetate. 4-Fluoromuconolactone + H2O <=> 2-Maleylacetate + Hydrofluoric acid (R08121, EC 3.1.1.45). Catalysed by carboxymethylenebutenolidase: K4H28_16505.
2,3,5-Trichlorodienelactone <=> 2,3,5-Trichloromaleylacetate. 2,3,5-Trichlorodienelactone + H2O <=> 2,3,5-Trichloromaleylacetate (R09136, EC 3.1.1.45). Catalysed by carboxymethylenebutenolidase: K4H28_16505.
3-Chloro-2-methyldienelactone <=> 3-Chloro-2-methylmaleylacetate. 3-Chloro-2-methyldienelactone + H2O <=> 3-Chloro-2-methylmaleylacetate (R09220, EC 3.1.1.45). Catalysed by carboxymethylenebutenolidase: K4H28_16505.
2-Chloro-5-methyl-cis-dienelactone <=> 2-Chloro-5-methylmaleylacetate. 2-Chloro-5-methyl-cis-dienelactone + H2O <=> 2-Chloro-5-methylmaleylacetate (R09222, EC 3.1.1.45). Catalysed by carboxymethylenebutenolidase: K4H28_16505.
3,24-Dioxocholest-4-en-26-oyl-CoA <=> 3-Oxochol-4-en-24-oyl-CoA. 3,24-Dioxocholest-4-en-26-oyl-CoA + CoA <=> 3-Oxochol-4-en-24-oyl-CoA + Propanoyl-CoA (R13467, EC 2.3.1.16). Catalysed by acetyl-CoA acyltransferase: K4H28_05490.
3,22-Dioxochol-4-en-24-oyl-CoA <=> 3-Oxopregnene-20-carboxyl-CoA. 3,22-Dioxochol-4-en-24-oyl-CoA + CoA <=> 3-Oxopregnene-20-carboxyl-CoA + Acetyl-CoA (R13471, EC 2.3.1.16). Catalysed by acetyl-CoA acyltransferase: K4H28_05490.
3-[(3aS,4S,5R,7aS)-5-Hydroxy-7a-methyl-1-oxooctahydro-1H-inden-4-yl]-3-oxopropanoyl-CoA <=> (3aS,4S,5R,7aS)-5-Hydroxy-7a-methyl-1-oxooctahydro-1H-indene-4-carboxyl-CoA + Acetyl-CoA. 3-[(3aS,4S,5R,7aS)-5-Hydroxy-7a-methyl-1-oxooctahydro-1H-inden-4-yl]-3-oxopropanoyl-CoA + CoA <=> (3aS,4S,5R,7aS)-5-Hydroxy-7a-methyl-1-oxooctahydro-1H-indene-4-carboxyl-CoA + Acetyl-CoA (R13479, EC 2.3.1.16). Catalysed by acetyl-CoA acyltransferase: K4H28_05490.
9-Carboxy-6-methyl-3,7-dioxononanoyl-CoA <=> 7-Carboxy-4-methyl-5-oxoheptanoyl-CoA. 9-Carboxy-6-methyl-3,7-dioxononanoyl-CoA + CoA <=> 7-Carboxy-4-methyl-5-oxoheptanoyl-CoA + Acetyl-CoA (R13483, EC 2.3.1.16). Catalysed by acetyl-CoA acyltransferase: K4H28_05490.

Other genes on the map:
fdx (K4H28_10255): ISC system 2Fe-2S type ferredoxin [K04755]

This pathway is Microbial metabolism in diverse environments - Deefgea tanakiae.
KEGG pathway dtk01120
Class: Pathway map

Modules complete in this genome:
Pentose phosphate pathway (Pentose phosphate cycle) (M00004)
Pentose phosphate pathway, oxidative phase, glucose-6P => ribulose-5P (M00006)
Pentose phosphate pathway, non-oxidative phase, fructose-6P => ribose-5P (M00007)
Entner-Doudoroff pathway, glucose-6P => glyceraldehyde-3P + pyruvate (M00008)
Phosphate acetyltransferase-acetate kinase pathway, acetyl-CoA => acetate (M00579)
CAM (Crassulacean acid metabolism), dark (M00168)
